Porphyrin and chlorophyll metabolism in Microcystis aeruginosa
Subsystem of Microcystis_aeruginosa_NIES-843_net_KBase_model (jackmeersman/ComputationalBiologyResearch), a genome-scale metabolic model of Microcystis aeruginosa. It holds 46 reactions and 44 genes.
The model file names no subsystems; reactions are grouped by the subsystem or pathway that their identifiers have in BiGG, VMH, KEGG or MetaCyc, so a group may be only a fragment of its pathway.

- 4 H+ + UroporphyrinogenI <-> 4 CO2 + CoproporphyrinogenI in the cytosol_0. Uroporphyrinogen I carboxy-lyase (EC 4.1.1.37), encoded by kb|g.1551.peg.2133.
- S-Adenosyl-L-methionine + Precorrin 2 <-> S-Adenosyl-homocysteine + H+ + Precorrin 3A in the cytosol_0. S-Adenosyl-L-methionine:precorrin-4 C20-methyltransferase (EC 2.1.1.130), encoded by kb|g.1551.peg.1726.
- S-Adenosyl-L-methionine + Cobalt-precorrin 4 <-> S-Adenosyl-homocysteine + H+ + Cobalt-precorrin 5 in the cytosol_0. cobalt-precorrin-4 methyltransferase (EC 2.1.1.133), encoded by kb|g.1551.peg.1364.
- S-Adenosyl-L-methionine + Precorrin 4 <-> S-Adenosyl-homocysteine + H+ + Precorrin 5 in the cytosol_0. S-adenosyl-L-methionine:precorrin-4 C11 methyltransferase (EC 2.1.1.133), encoded by kb|g.1551.peg.1364.
- S-Adenosyl-L-methionine + Precorrin 3B <-> S-Adenosyl-homocysteine + 2 H+ + Precorrin 4 in the cytosol_0. S-Adenosyl-L-methionine:precorrin-3B C17-methyltransferase (EC 2.1.1.131), encoded by kb|g.1551.peg.1790 or kb|g.1551.peg.3662.
- S-Adenosyl-L-methionine + Cobalt-precorrin 3 <-> S-Adenosyl-homocysteine + Cobalt-precorrin 4 in the cytosol_0. precorrin-3B C17-methyltransferase (EC 2.1.1.131), encoded by kb|g.1551.peg.3662 or kb|g.1551.peg.1790.
- S-Adenosyl-L-methionine + Mg-protoporphyrin IX <-> S-Adenosyl-homocysteine + Mg-Protoporphyrin IX 13-monomethyl ester in the cytosol_0. S adenosyl L methionine magnesium protoporphyrin IX O methyltransferase (EC 2.1.1.11), encoded by kb|g.1551.peg.4657.
- NADPH + O2 + H+ + Mg-Protoporphyrin IX 13-monomethyl ester <-> H2O + NADP + 13(1)-Hydroxy-Mg-protoporphyrin IX 13-monomethyl ester in the cytosol_0. magnesium protoporphyrin IX 13 monomethyl ester NADPH oxygen oxidoreductase hydroxylating (EC 1.14.13.81), encoded by kb|g.1551.peg.3432 or kb|g.1551.peg.2850.
- NADPH + O2 + H+ + 13(1)-Hydroxy-Mg-protoporphyrin IX 13-monomethyl ester <-> 2 H2O + NADP + 13(1)-Oxo-Mg-protoporphyrin IX 13-monomethyl ester in the cytosol_0. magnesium protoporphyrin IX 13 monomethyl ester NADPH oxygen oxidoreductase hydroxylating (EC 1.14.13.81), encoded by kb|g.1551.peg.3432 or kb|g.1551.peg.2850.
- NADPH + O2 + 13(1)-Oxo-Mg-protoporphyrin IX 13-monomethyl ester <-> 2 H2O + NADP + Divinylprotochlorophyllide in the cytosol_0. magnesium protoporphyrin IX 13 monomethyl ester NADPH oxygen oxidoreductase hydroxylating (EC 1.14.13.81), encoded by kb|g.1551.peg.2850 or kb|g.1551.peg.3432.
- NADP + Divinyl chlorophyllide a <-> NADPH + H+ + Divinylprotochlorophyllide in the cytosol_0. chlorophyllide-a:NADP+ 7,8-oxidoreductase (EC 1.3.1.33), encoded by kb|g.1551.peg.777.
- H2O + Cobalt-precorrin 5 <-> Acetaldehyde + Cobalt-precorrin 5B in the cytosol_0. cobalt precorrin 5A acylhydrolase (EC 3.7.1.12), encoded by kb|g.1551.peg.1790.
- ATP + H+ + Cob(I)yrinate diamide <-> Triphosphate + Adenosyl cobyrinate diamide in the cytosol_0. ATP:cob(I)yrinic acid-a,c-diamide Cobeta-adenosyltransferase (EC 2.5.1.17), encoded by kb|g.1551.peg.828.
- ATP + H+ + Cobinamide <-> Triphosphate + Adenosyl cobinamide in the cytosol_0. ATP:cobinamide Cobeta-adenosyltransferase (EC 2.5.1.17), encoded by kb|g.1551.peg.828.
- ATP + Adenosyl cobinamide <-> ADP + H+ + Adenosyl cobinamide phosphate in the cytosol_0. Adenosyl cobinamide kinase (EC 2.7.1.156), encoded by kb|g.1551.peg.2119.
- ATP + (R)-1-Aminopropan-2-yl phosphate + Adenosylcobyric acid <-> ADP + Phosphate + H+ + Adenosyl cobinamide phosphate in the cytosol_0. adenosylcobyric acid:(R)-1-aminopropan-2-yl phosphate ligase (EC 6.3.1.10), encoded by kb|g.1551.peg.2888.
- GTP + Adenosyl cobinamide phosphate <-> PPi + H+ + Adenosylcobinamide-GDP in the cytosol_0. Adenosyl cobinamide phosphate guanyltransferase (EC 2.7.7.62), encoded by kb|g.1551.peg.2119.
- alpha-Ribazole + Adenosylcobinamide-GDP <-> H+ + GMP + Calomide in the cytosol_0. Adenosylcobalamin 5'-phosphate synthase (EC 2.7.8.26), encoded by kb|g.1551.peg.1252.
- GTP + Adenosyl cobinamide <-> GDP + H+ + Adenosyl cobinamide phosphate in the cytosol_0. rxn04413 (EC 2.7.1.156), encoded by kb|g.1551.peg.2119.
- ATP + 1-Aminopropan-2-ol + Adenosylcobyric acid <-> ADP + Phosphate + H+ + Adenosyl cobinamide in the cytosol_0. adenosylcobyric acid:(R)-1-aminopropan-2-ol ligase (ADP-forming) (EC 6.3.1.10), encoded by kb|g.1551.peg.2888.
- 4 H2O + 4 ATP + 4 L-Glutamine + Adenosyl cobyrinate diamide <-> 4 ADP + 4 Phosphate + 4 L-Glutamate + 4 H+ + Adenosylcobyric acid in the cytosol_0. adenosylcobyric acid synthase (glutamine-hydrolysing) (EC 6.3.5.10), encoded by kb|g.1551.peg.4211.
- ATP + L-Glutamate + tRNA-Glu -> PPi + AMP + H+ + L-Glutamyl-tRNA-Glu in the cytosol_0. L-Glutamate:tRNA(Glu) ligase (AMP-forming) (EC 6.1.1.17, 6.1.1.24), encoded by kb|g.1551.peg.4874.
- NADPH + H+ + L-Glutamyl-tRNA-Glu <-> NADP + L-Glutamate1-semialdehyde + tRNA-Glu in the cytosol_0. L glutamate semialdehyde NADP oxidoreductaseL glutamyl tRNAGlu forming (EC 1.2.1.70), encoded by kb|g.1551.peg.1064.
- 5-Aminolevulinate <-> L-Glutamate1-semialdehyde in the cytosol_0. (S)-4-Amino-5-oxopentanoate 4,5-aminomutase (EC 5.4.3.8), encoded by kb|g.1551.peg.2120.
- 2 H2O + 2 ATP + 2 L-Glutamine + Cobyrinate <-> 2 ADP + 2 Phosphate + 2 L-Glutamate + 2 H+ + Cob(II)yrinate diamide in the cytosol_0. cobyrinate L glutamine amido ligase ADP forming (EC 6.3.5.11), encoded by kb|g.1551.peg.1011 or kb|g.1551.peg.2175.
- 2 5-Aminolevulinate -> 2 H2O + H+ + Porphobilinogen in the cytosol_0. 5 aminolevulinate hydro lyase adding 5 aminolevulinate and cyclizing porphobilinogen forming (EC 4.2.1.24), encoded by kb|g.1551.peg.2228 or kb|g.1551.peg.1427.
- H2O + 4 Porphobilinogen -> 4 NH3 + Hydroxymethylbilane in the cytosol_0. porphobilinogen 4 2 carboxyethyl 3 carboxymethylpyrrol 2 ylmethyltransferase hydrolysing (EC 2.5.1.61, 4.3.1.8), encoded by kb|g.1551.peg.3603.
- Hydroxymethylbilane <-> H2O + UroporphyrinogenIII in the cytosol_0. Hydroxymethylbilane hydro-lyase(cyclizing) (EC 4.2.1.75), encoded by kb|g.1551.peg.4773.
- 4 H+ + UroporphyrinogenIII <-> 4 CO2 + CoproporphyrinogenIII in the cytosol_0. Uroporphyrinogen-III carboxy-lyase (EC 4.1.1.37), encoded by kb|g.1551.peg.2133.
- O2 + 2 H+ + CoproporphyrinogenIII <-> 2 H2O + 2 CO2 + ProtoporphyrinogenIX in the cytosol_0. Coproporphyrinogen:oxygen oxidoreductase(decarboxylating) (EC 1.3.3.3), encoded by ((kb|g.1551.peg.1440)) or ((kb|g.1551.peg.5509)).
- 2 ProtoporphyrinogenIX + 3 O2 -> 2 Protoporphyrin + 6 H2O in the cytosol_0. Protoporphyrinogen-IX:oxygen oxidoreductase (EC 1.3.3.4), encoded by unknown gene.
- H2O + ATP + Mg + Protoporphyrin <-> ADP + Phosphate + 3 H+ + Mg-protoporphyrin IX in the cytosol_0. Magnesium protoporphyrin IX chelatase (EC 6.6.1.1), encoded by ((kb|g.1551.peg.3256)) or ((kb|g.1551.peg.155 or kb|g.1551.peg.5225)) or ((kb|g.1551.peg.3199)).
- Protoporphyrin + Fe2+ <-> Heme + 2 H+ in the cytosol_0. protoheme ferro lyase protoporphyrin forming (EC 4.99.1.1), encoded by kb|g.1551.peg.5256 or kb|g.1551.peg.2628.
- H2O + Heme + Farnesyldiphosphate <-> PPi + H+ + hemeO in the cytosol_0. protoheme IX farnesyltransferase (EC 2.5.1.-), encoded by kb|g.1551.peg.1410.
- H+ + L-Threonine phosphate -> CO2 + (R)-1-Aminopropan-2-yl phosphate in the cytosol_0. L-threonine-O-3-phosphate carboxy-lyase (EC 4.1.1.81), encoded by kb|g.1551.peg.3834.
- 2 H+ + Cobalt-precorrin 8 <-> Cobyrinate in the cytosol_0. precorrin-8X methylmutase (EC 5.4.1.2, 5.4.99.60), encoded by ((kb|g.1551.peg.1145)) or ((kb|g.1551.peg.4012)).
- O2 + 4 H+ + 4 Fe2+ <-> 2 H2O + 4 fe3 in the cytosol_0. Fe(II):oxygen oxidoreductase (EC 1.16.3.1), encoded by kb|g.1551.peg.5307.
- Nicotinate ribonucleotide + Dimethylbenzimidazole <-> H+ + Niacin + alpha-Ribazole 5'-phosphate in the cytosol_0. Nicotinate nucleotide dimethylbenzimidazole phospho D ribosyltransferase (EC 2.4.2.21), encoded by kb|g.1551.peg.4232.
- H2O + alpha-Ribazole 5'-phosphate -> Phosphate + alpha-Ribazole in the cytosol_0. alpha-ribazole 5-phosphate phosphatase (EC 3.1.3.73), encoded by kb|g.1551.peg.531 or kb|g.1551.peg.653.
- 3 H+ + Precorrin 8 <-> Hydrogenobyrinate in the cytosol_0. Precorrin 8X 11,12-methylmutase (EC 5.4.1.2, 5.4.99.61), encoded by ((kb|g.1551.peg.1145)) or ((kb|g.1551.peg.4012)).
- NAD + Precorrin 2 -> Sirohydrochlorin + 2 H+ + NADH in the cytosol_0. S-Adenosyl-L-methionine:uroporphyrin-III C-methyltransferase (EC 1.3.1.76), encoded by unknown gene.
- Co2+ + Sirohydrochlorin <-> 2 H+ + Cobalt-precorrin 2 in the cytosol_0. sirohydrochlorin cobalt-lyase (EC 4.99.1.3), encoded by kb|g.1551.peg.4276.
- Fe2+ + Sirohydrochlorin -> Siroheme + 2 H+ in the cytosol_0. S-Adenosyl-L-methionine:uroporphyrin-III C-methyltransferase (EC 4.99.1.4), encoded by unknown gene.
- H2O + ATP + H+ + Protochlorophyllide <-> ADP + Phosphate + Chlorophyllide in the cytosol_0. ATP dependent ferredoxin protochlorophyllide a 7 8 oxidoreductase (EC 1.18.-.-, 1.3.7.7), encoded by ((kb|g.1551.peg.761)) or ((kb|g.1551.peg.4515)) or ((kb|g.1551.peg.515)).
- H+ + Chlorophyllide + Phytyl diphosphate <-> PPi + Chlorophyll a in the cytosol_0. chlorophyllide-a:phytyl-diphosphate phytyltransferase (EC 2.5.1.62), encoded by kb|g.1551.peg.1521.
- NADP + Chlorophyllide <-> NADPH + H+ + Protochlorophyllide in the cytosol_0. Chlorophyllide-a:NADP+ 7,8-oxidoreductase (EC 1.3.1.33), encoded by kb|g.1551.peg.777.